Citric acid cycle in Porphyromonas gingivalis W83
Subsystem of AGORA 1.03 Porphyromonas gingivalis W83, a genome-scale metabolic model of Porphyromonas gingivalis W83. It holds 15 reactions and 12 genes.

1. 2-oxoglutarate synthase (rev) (OOR2r)
   CO2 + Reduced ferredoxin + Succinyl-CoA <-> 2-Oxoglutarate + CoA + Oxidized ferredoxin + H+  (cytosol)
   Genes: (242619.13.peg.1782 and 242619.8.peg.1675 and 242619.13.peg.1785) or (242619.13.peg.420 and 242619.13.peg.421)

2. pyruvate carboxylase (PC), EC 6.4.1.1
   ATP + Bicarbonate + pyruvate -> ADP + H+ + Oxaloacetate + phosphate  (cytosol)
   Genes: 242619.13.peg.246

3. citrate synthase (CS), EC 2.3.3.1, 2.3.3.16, 2.3.3.3
   Acetyl-CoA + H2O + Oxaloacetate -> Citrate + CoA + H+  (cytosol)

4. Aconitase (ACONT), EC 4.2.1.3
   Citrate <-> Isocitrate  (cytosol)

5. Isocitrate Dehydrogenase (NADP) (ICDHy)
   Isocitrate + NADP+ -> 2-Oxoglutarate + CO2 + NADPH  (cytosol)

6. Malate Dehydrogenase (MDH), EC 1.1.1.299, 1.1.1.37
   (S)-malate(2-) + NAD+ <-> H+ + NADH + Oxaloacetate  (cytosol)
   Genes: 242619.13.peg.1925

7. phosphoenolpyruvate carboxykinase (PPCKr)
   ATP + Oxaloacetate <-> ADP + CO2 + Phosphoenolpyruvate  (cytosol)
   Genes: 242619.13.peg.1656

8. succinate dehyrdogenase (SUCD4)
   FADH2 + Ubiquinone-8 <-> FAD + Ubiquinol-8  (cytosol)
   Genes: 242619.13.peg.1595 and 242619.13.peg.1596

9. fumarate reductase (FRD2)
   Fumarate + Menaquinol 8 -> Menaquinone 8 + Succinate  (cytosol)
   Genes: (242619.13.peg.1595 and 242619.13.peg.1596) or 242619.13.peg.1596

10. succinate dehydrogenase (irreversible) (menaquinone8) (SUCDimq)
   Menaquinone 8 + Succinate -> Fumarate + Menaquinol 8  (cytosol)
   Genes: 242619.13.peg.1595 and 242619.13.peg.1596 and 242619.13.peg.1597

11. fumarate reductase (FRD3), EC 1.3.99.1
   2-Demethylmenaquinol 8 + Fumarate -> 2-Demethylmenaquinone 8 + Succinate  (cytosol)
   Genes: (242619.13.peg.1595 and 242619.13.peg.1596) or 242619.13.peg.1596

12. succinate dehydrogenase (SUCD1), EC 1.3.5.1
   FAD + Succinate <-> FADH2 + Fumarate  (cytosol)
   Genes: 242619.13.peg.1595 and 242619.13.peg.1596

13. fumarate reductase (FRD7)
   Fumarate + Ubiquinol-8 -> Ubiquinone-8 + Succinate  (cytosol)

14. succinate dehydrogenase (irreversible) (SUCDi)
   Ubiquinone-8 + Succinate -> Fumarate + Ubiquinol-8  (cytosol)
   Genes: (242619.13.peg.1595 and 242619.13.peg.1596) or 242619.13.peg.1596

15. Fumarase (FUM), EC 4.2.1.2
   Fumarate + H2O <-> (S)-malate(2-)  (cytosol)
   Genes: 242619.8.peg.1318

Genes: 242619.13.peg.1595, 242619.13.peg.1596, 242619.8.peg.1318, 242619.13.peg.1925, 242619.13.peg.1782, 242619.8.peg.1675, 242619.13.peg.1785, 242619.13.peg.420, 242619.13.peg.421, 242619.13.peg.246, 242619.13.peg.1656, 242619.13.peg.1597